One subsystem of EMBL GEMs Paludibacter jiangxiensis NM7, a genome-scale metabolic model of Paludibacter jiangxiensis NM7: 3 reactions and 2 genes.
The model file names no subsystems; reactions are grouped by the subsystem or pathway that their identifiers have in BiGG, VMH, KEGG or MetaCyc, so a group may be only a fragment of its pathway.

- FMN + H+ + NADPH => NADP+ + Flavin mononucleotide reduced in the cytosol. FMN reductase  NADPH dependent, encoded by WP_068700999.1.
- 2 H+ [cytosol] + 0.5 O2 [cytosol] + Menaquinol 7 [cytosol] => H2O [cytosol] + 2 H+ [extracellular space] + Menaquinone 7 [cytosol]. Menaquinol oxidase  71 protons, no gene assigned.
- H+ + NADH + Menaquinone 7 => NAD+ + Menaquinol 7 in the cytosol. NADH dehydrogenase  Menaquinone 7  no proton, encoded by WP_068705911.1.

Subsystem: Membrane bioenergetics